One subsystem of AGORA2 Streptococcus mutans TCI 75, a genome-scale metabolic model of Streptococcus mutans TCI 75, version 2.01: 3 reactions and 1 gene.

- N-Acetyl-D-galactosaminyl-1,4-beta-N-acetylneuraminyl-2,3-alpha-D- galactosyl-1,4-beta-D-glucosylceramide + Water <=> N-acetylneuraminate + GA2 in the cytosol. N-Acetyl-D-galactosaminyl-(N-acetylneuraminyl)-D-galactosyl-D-glucosylceramide Hydrolase, encoded by K5A_RS0104375.
- beta-D-Galactosyl-1,4-beta-D-glucosylceramide + N-acetylneuraminate <=> alpha-N-acetylneuraminosyl-(2->3)-beta-D-galactosyl-(1->4)-beta-D-glucosylceramide(1-) + Water in the cytosol. (N-Acetylneuraminyl)-D-galactosyl-D-glucosylceramide hydrolase, encoded by K5A_RS0104375.
- N-acetylneuraminosyl-D-galactosyl-N-acetyl-D-galactosaminyl-(N-acetylneuraminosyl)-D-galactosyl-D-glucosylceramide dianion + Water => N-acetylneuraminate + ganglioside GM1 in the cytosol. Sialidase, Cytosol (Neu2), encoded by K5A_RS0104375.

Subsystem: Sphingolipid metabolism